Glycerophospholipid metabolism in Streptococcus pyogenes STAB902
Subsystem of 1437007.3 (emmamglass/PATHGENN), a genome-scale metabolic model of Streptococcus pyogenes STAB902. It holds 11 reactions and 9 genes.
The model file names no subsystems; reactions are grouped by the subsystem or pathway that their identifiers have in BiGG, VMH, KEGG or MetaCyc, so a group may be only a fragment of its pathway.
Gene identifiers with a prefix, such as lbj:LBJ_1632, appear to be sequence matches in KEGG and can belong to other species.

reaction | equation | compartment | EC | gene rule | PMID
Phsophatidyl-L-serine carboxy-lyase | ps_BS + H+ ⇌ Phosphatidylethanolamine + CO2 | cytosol | 4.1.1.65 | lbj:LBJ_1632 | -
CTP:phosphatidate cytidyltransferase | CTP + 1,2-diacyl-sn-glycerol 3-phosphate ⇌ PPi + CDP-diacylglycerol | cytosol | 2.7.7.41 | spy:SPy_1964 | -
CDPdiacylglycerol:sn-glycerol-3-phosphate 3-phosphatidyltransferase | Glycerol-3-phosphate + CDP-diacylglycerol ⇌ CMP + H+ + Phosphatidylglycerophosphate | cytosol | 2.7.8.5 | spg:SpyM3_1847 | -
Phosphatidylglycerophosphate phosphohydrolase | Phosphatidylglycerophosphate + H2O ⇌ Phosphatidylglycerol + Phosphate | cytosol | 3.1.3.27 | spg:SpyM3_1587 or bpu:BPUM_2891 | -
cardiolipin synthase | 2 Phosphatidylglycerol ⇌ Cardiolipin + Glycerol | cytosol | 2.7.8.- | spg:SpyM3_0852 | -
Glycerophosphodiester phosphodiesterase (Glycerophosphoethanolamine) | Glycerophosphoethanolamine + H2O → Aminoethanol + H+ + Glycerol-3-phosphate | cytosol | 3.1.4.2, 3.1.4.46 | spg:SpyM3_0566 | -
Glycerol-3-Phosphate Oxidase | O2 + Glycerol-3-phosphate → H2O2 + Glycerone-phosphate | cytosol | 1.1.3.21 | spg:SpyM3_1467 | -
1.1.1.8-RXN | NAD + Glycerol-3-phosphate ⇌ NADH + H+ + Glycerone-phosphate | cytosol | 1.1.1.8, 1.1.1.94 | spy:SPy_0226 | -
Glycerol-3-Phosphate Dehydrogenase (Nad(P)+)-(Nadp) | NADP + Glycerol-3-phosphate ⇌ NADPH + H+ + Glycerone-phosphate | cytosol | 1.1.1.94 | spy:SPy_0226 | -
CTP:sn-glycerol-3-phosphate cytidylyltransferase | CTP + Glycerol-3-phosphate ⇌ PPi + CDPglycerol | cytosol | 2.7.7.39 | - | -
Sn-Glycero-3-Phosphocholine Glycerophosphohydrolase | Glycerophosphocholine + H2O → Choline + H+ + Glycerol-3-phosphate | cytosol | 3.1.4.2, 3.1.4.46 | spg:SpyM3_0566 | -

Genes: spg:SpyM3_1587, bpu:BPUM_2891, lbj:LBJ_1632, spg:SpyM3_1847, spg:SpyM3_1467, spg:SpyM3_0852, spy:SPy_1964, spg:SpyM3_0566, spy:SPy_0226